Naphthalene degradation in Mycobacterium fortuitum subsp. fortuitum DSM 46621
Subsystem of AGORA 1.03 Mycobacterium fortuitum subsp. fortuitum DSM 46621, a genome-scale metabolic model of Mycobacterium fortuitum subsp. fortuitum DSM 46621. It holds 3 reactions and 3 genes.

1. salicylate,NADH:oxygen oxidoreductase
   4-Hydroxymethylsalicylate + 2 H+ + NADH + O2 ⇌ 4-Hydroxymethylcatechol + CO2 + H2O + NAD+  (cytosol)
   Genes: g.25575.CDS.3243 or g.25575.CDS.4678 or g.25575.CDS.2673

2. salicylate,NADH:oxygen oxidoreductase
   2 H+ + m-Cresotic acid + NADH + O2 → 4-Methylcatechol + CO2 + H2O + NAD+  (cytosol)
   Genes: g.25575.CDS.2673 or g.25575.CDS.4678 or g.25575.CDS.3243

3. salicylate,NADH:oxygen oxidoreductase
   3-Methylsalicylate + 2 H+ + NADH + O2 → 3-Methylcatechol + CO2 + H2O + NAD+  (cytosol)
   Genes: g.25575.CDS.2673 or g.25575.CDS.4678 or g.25575.CDS.3243

Genes: g.25575.CDS.3243, g.25575.CDS.4678, g.25575.CDS.2673